Cardiolipin Biosynthesis CL(10:0/10:0/15:0/25:0) (SMP0002731, PW003529)

Organism: Saccharomyces cerevisiae
Category: Metabolite Pathway / Metabolic

Summary:
The biosynthesis of cardiolipin (CL) begins in the endoplasmic reticulum. Glycerone phosphate interacts with an NADPH resulting in the release of NADP and glycerol 3-phosphate. Glycerol 3-phosphate reacts with glycerol-3-phosphate O-acyltransferase resulting in the release of 1-acyl-sn-glycerol 3-phosphate (lysophosphatidic acid or LysoPA). The resulting compound reacts with an acyl-CoA via lysophosphatidate acyltransferase, resulting in the release of a phosphatidic acid (PA or 1,2-diacyl-sn-glycerol 3-phosphate). Phosphatidic acid is transported to the mitochondrial outer membrane. Once in, it gets transported into the mitochondrial inner membrane. The phosphatidic acid reacts with cytidine triphosphate through a phosphatidate cytidyltransferase resulting in the release of a CDP-diacylglycerol (CDP-DG). The resulting compound reacts with a glycerol 3-phosphate through a CDP-diacylglycerol-glycerol-3-phosphate 3-phosphatidyltransferase resulting in the release of cytidine monophosphate and phosphatidylglycerophosphate (PGP). PGP reacts with phosphatidylglycerophosphatase GEP4 resulting in the release of phosphatidylglycerol (PG). PG reacts with a CDP-DG through a cardiolipin synthase resulting in the release of CL and cytidine monophosphate. Cardiolipin remodelling begins with the removal of an acyl chain to form 1-monolysocardiolipin (1-MLCL) via the lipase Cld1p. This is followed by the enzyme Taz1p transferring an acyl chain from a phospholipid (e.g. phosphatidylcholine) to reform cardiolipin.

Steps:
1. Hydrogen Ion + Glycerone phosphate + NADPH => NADP + Glycerol 3-phosphate
2. (2E)-Hexadecenoyl-CoA + Glycerol 3-phosphate => Coenzyme A + 1-palmitoylglycerol 3-phosphate; enzyme: Glycerol-3-phosphate O-acyltransferase (GPT2, SCT1)
3. Palmityl-CoA + 1-palmitoylglycerol 3-phosphate => Coenzyme A + PA(10:0/10:0); enzyme: oleoyl-CoA: lysophosphatidate acyltransferase (LOA1, ALE1, TGL4, SLC1, TGL5)
4. Transport: PA(10:0/10:0) [Mitochondrial Outer Membrane] => PA(10:0/10:0) [Inner Membrane]; transporter: Ups1/Mdm35p heterodimer (UPS1, MDM35)
5. Transport: PA(10:0/10:0) [Endoplasmic Reticulum] => PA(10:0/10:0) [Mitochondrial Outer Membrane]; transporter: ERMES COMPLEX (MMM1, MDM12, MDM10, MDM34)
6. Cytidine triphosphate + Hydrogen Ion + PA(10:0/10:0) => CDP-DG(10:0/10:0) + Pyrophosphate; enzyme: Phosphatidate cytidylyltransferase (CDS1, TAM41); EC 2.7.7.41
7. CDP-DG(10:0/10:0) + Glycerol 3-phosphate => Cytidine monophosphate + PGP(10:0/10:0) + Hydrogen Ion; enzyme: CDP-diacylglycerol--glycerol-3-phosphate 3-phosphatidyltransferase (PGS1); EC 2.7.8.5
8. PGP(10:0/10:0) + Water => PG(10:0/10:0) + Phosphate; enzyme: Phosphatidylglycerophosphatase GEP4, mitochondrial (GEP4); EC 3.1.3.27
9. PG(10:0/10:0) + CDP-DG(15:0/25:0) => Cytidine monophosphate + CL(10:0/10:0/15:0/25:0) + Hydrogen Ion; enzyme: Cardiolipin synthase (CMP-forming) (CRD1); EC 2.7.8.41
10. CL(10:0/10:0/15:0/25:0) => CL(10:0/10:0/15:0/25:0) (the change is not specified)
11. CL(10:0/10:0/15:0/25:0) => 1-MLCL(0:0/10:0/15:0/25:0); enzyme: lipase Cldp1 (CENPK1137D_3078)
12. 1-MLCL(0:0/10:0/15:0/25:0) => 2-MLCL(10:0/15:0/25:0/0:0)
13. 2-MLCL(10:0/15:0/25:0/0:0) => 2-MLCL(10:0/15:0/25:0/0:0) (the change is not specified)
14. 2-MLCL(10:0/15:0/25:0/0:0) => CL(10:0/10:0/15:0/25:0); enzyme: transacylase Taz1p (CENPK1137D_1833)

Proteins:
Glycerol-3-phosphate O-acyltransferase 2 (GPT2, P36148); Glycerol-3-phosphate O-acyltransferase 1 (SCT1, P32784); acyl-CoA:lyso-phospholipid acyltransferase (ALE1, Q08548); Probable 1-acyl-sn-glycerol-3-phosphate acyltransferase (SLC1, P33333); Lipase 4 (TGL4, P36165); Lysophosphatidic acid:oleoyl-CoA acyltransferase 1 (LOA1, Q06508); Lipase 5 (TGL5, Q12043); CDP-diacylglycerol--glycerol-3-phosphate 3-phosphatidyltransferase (PGS1, P25578); Phosphatidate cytidylyltransferase, mitochondrial (TAM41, P53230); Phosphatidylglycerophosphatase GEP4, mitochondrial (GEP4, P38812); Protein UPS1, mitochondrial (UPS1, Q05776); Mitochondrial distribution and morphology protein 34 (MDM34, P53083); Phosphatidate cytidylyltransferase (CDS1, P38221); Mitochondrial distribution and morphology protein 35 (MDM35, O60200); Maintenance of mitochondrial morphology protein 1 (MMM1, P41800); Mitochondrial distribution and morphology protein 10 (MDM10, P18409); Mitochondrial distribution and morphology protein 12 (MDM12, Q92328); Cardiolipin synthase (CMP-forming) (CRD1, Q07560); lipase Cldp1 (CENPK1137D_3078, N1P9W4); transacylase Taz1p (CENPK1137D_1833, N1NWI7)

Metabolites:
(2E)-Hexadecenoyl-CoA; 1-MLCL(0:0/10:0/15:0/25:0); 1-palmitoylglycerol 3-phosphate; 2-MLCL(10:0/15:0/25:0/0:0); CDP-DG(10:0/10:0); CDP-DG(15:0/25:0); CL(10:0/10:0/15:0/25:0); Coenzyme A; Cytidine monophosphate; Cytidine triphosphate; Glycerol 3-phosphate; Glycerone phosphate; Hydrogen Ion; NADP; NADPH; PA(10:0/10:0); PG(10:0/10:0); PGP(10:0/10:0); Palmityl-CoA; Phosphate; Pyrophosphate; Water

References:
PMID 8196651, PMID 7961476, PMID 15210723, PMID 7476212, PMID 8789261, PMID 9169874, PMID 11544256, PMID 8196765, PMID 24374639, PMID 7608137, PMID 1332308, PMID 8972579, PMID 8203164